Heme synthesis in Gordonibacter pamelaeae
Subsystem of Gordonibacter_pamelaeae_7_10_1_bT_DSM_19378 (opencobra/cobratoolbox), a genome-scale metabolic model of Gordonibacter pamelaeae. It holds 5 reactions and 4 genes.

1. Ferrochelatase, Cytosol (FCLTc)
   Fe2+ + Protoporphyrin → 2 H+ + Protoheme  (cytosol)
   Genes: 657308.3.peg.30

2. glutamate-1-semialdehyde aminotransferase (G1SAT), EC 5.4.3.8
   L-Glutamate 1-semialdehyde ⇌ 5-Amino-4-oxopentanoate  (cytosol)
   Genes: 657308.3.peg.1233

3. Porphobilinogen Synthase (PPBNGS), EC 4.2.1.24
   2 5-Amino-4-oxopentanoate → 2 H2O + H+ + Porphobilinogen  (cytosol)
   Genes: 657308.3.peg.1232

4. Hydroxymethylbilane Synthase (HMBS), EC 2.5.1.61, 4.3.1.8
   H2O + 4 Porphobilinogen → Hydroxymethylbilane + 4 Ammonium  (cytosol)

5. Uroporphyrinogen-Iii Synthase (UPP3S), EC 4.2.1.75
   Hydroxymethylbilane → H2O + Uroporphyrinogen III  (cytosol)
   Genes: 657308.3.peg.1231